Streptomycin biosynthesis in Pseudoflavonifractor capillosus
Subsystem of 106588.0 (lanl/friendlyNets), a genome-scale metabolic model of Pseudoflavonifractor capillosus. It holds 3 reactions and 4 genes.
The model file names no subsystems; reactions are grouped by the subsystem or pathway that their identifiers have in BiGG, VMH, KEGG or MetaCyc, so a group may be only a fragment of its pathway.

1. dTTP:alpha-D-glucose-1-phosphate thymidylyltransferase, EC 2.7.7.24
   Glucose-1-phosphate + TTP → dTDPglucose + PPi  (cytosol)
   Genes: MBM6680468.1

2. 1D-myo-Inositol 3-phosphate phosphohydrolase, EC 3.1.3.25
   Inositol 3-phosphate + H2O → Phosphate + L-Inositol  (cytosol)
   Genes: MBM6679713.1 or MBM6679587.1

3. ATP:D-glucose 6-phosphotransferase, EC 2.7.1.1, 2.7.1.2
   ATP + D-Glucose → ADP + H+ + D-glucose-6-phosphate  (cytosol)
   Genes: MBM6679184.1

Genes: MBM6680468.1, MBM6679713.1, MBM6679587.1, MBM6679184.1